One subsystem of Path2Models BMID000000141372, a genome-scale metabolic model of Actinobacillus pleuropneumoniae serotype 5b (strain L20): 1 reaction and 1 gene.
The model assigns no subsystems; reactions are grouped by the KEGG pathway of their KEGG reaction, so a group may be only a fragment of its pathway. Arrows are two-way because the pipeline did not curate directions.

1. Toluene,NADPH:oxogen oxidoreductase (3-hydroxylating), EC 1.14.13.-
   H2O + 3-phenylphenol + NADP(+) <=> H(+) + dioxygen + NADPH + toluene  (intracellular)
   Genes: APL_0300

Subsystem: Toluene degradation